A KEGG organism pathway
Organism: Oncorhynchus masou masou (cherry salmon) (Eukaryotes > Animals > Fishes > other Teleostei)
Derived from the reference map by orthology, which does not show that the pathway is active here.

[Reaction sequence 1]
1. UDP-N-acetyl-alpha-D-glucosamine => N-Acetyl-D-mannosamine. UDP-N-acetyl-alpha-D-glucosamine + H2O <=> N-Acetyl-D-mannosamine + UDP (R00414, EC 3.2.1.183). Catalysed by bifunctional UDP-N-acetylglucosamine 2-epimerase / N-acetylmannosamine kinase: 135506835, 135508570, 135533565.
2. N-Acetyl-D-mannosamine => N-Acetyl-D-mannosamine 6-phosphate. ATP + N-Acetyl-D-mannosamine <=> ADP + N-Acetyl-D-mannosamine 6-phosphate (R02705, EC 2.7.1.60). Catalysed by bifunctional UDP-N-acetylglucosamine 2-epimerase / N-acetylmannosamine kinase: 135506835, 135508570, 135533565.
3. N-Acetyl-D-mannosamine 6-phosphate => N-Acetylneuraminate 9-phosphate. N-Acetylneuraminate 9-phosphate + Orthophosphate <=> N-Acetyl-D-mannosamine 6-phosphate + Phosphoenolpyruvate + H2O (R04435, EC 2.5.1.56, 2.5.1.57). Catalysed by sialic acid synthase: 135506831, 135507743, 135507744.
4. N-Acetylneuraminate 9-phosphate => N-Acetylneuraminate. N-Acetylneuraminate 9-phosphate + H2O <=> N-Acetylneuraminate + Orthophosphate (R01805, EC 3.1.3.29). Catalysed by N-acylneuraminate-9-phosphatase: nanp (135512458).
5. N-Acetylneuraminate <=> CMP-N-acetylneuraminate. CTP + N-Acetylneuraminate <=> Diphosphate + CMP-N-acetylneuraminate (R01117, EC 2.7.7.43). Catalysed by N-acylneuraminate/3-deoxy-D-glycero-D-galacto-nononate cytidylyltransferase: 135507746, 135515659, 135515660.
6. CMP-N-acetylneuraminate <=> CMP-N-glycoloylneuraminate. CMP-N-acetylneuraminate + 2 Ferrocytochrome b5 + Oxygen + 2 H+ <=> CMP-N-glycoloylneuraminate + 2 Ferricytochrome b5 + H2O (R01115, EC 1.14.18.2). Catalysed by CMP-N-acetylneuraminate monooxygenase: cmah (135515643).

[Reaction sequence 2]
1. D-Fructose 6-phosphate => D-Glucosamine 6-phosphate. L-Glutamine + D-Fructose 6-phosphate <=> L-Glutamate + D-Glucosamine 6-phosphate (R00768, EC 2.6.1.16). Catalysed by glutamine---fructose-6-phosphate transaminase (isomerizing): 135514112, 135526219, 135541461, 135544089, 135545724.
2. D-Glucosamine 6-phosphate => N-Acetyl-D-glucosamine 6-phosphate. Acetyl-CoA + D-Glucosamine 6-phosphate <=> CoA + N-Acetyl-D-glucosamine 6-phosphate (R02058, EC 2.3.1.4). Catalysed by glucosamine-phosphate N-acetyltransferase: gnpnat1 (135526136).
3. N-Acetyl-D-glucosamine 6-phosphate <=> N-Acetyl-alpha-D-glucosamine 1-phosphate (R08193, EC 5.4.2.3). Catalysed by phosphoacetylglucosamine mutase: pgm3 (135557682).
4. N-Acetyl-alpha-D-glucosamine 1-phosphate => UDP-N-acetyl-alpha-D-glucosamine. UTP + N-Acetyl-alpha-D-glucosamine 1-phosphate <=> Diphosphate + UDP-N-acetyl-alpha-D-glucosamine (R00416, EC 2.7.7.23). Catalysed by UDP-N-acetylglucosamine/UDP-N-acetylgalactosamine diphosphorylase: 135513037, uap1l1 (135518271), 135556286.

[Reaction sequence 3]
1. alpha-D-Glucose => alpha-D-Glucose 6-phosphate. ATP + alpha-D-Glucose <=> ADP + alpha-D-Glucose 6-phosphate (R01786, EC 2.7.1.1, 2.7.1.2). Catalysed by hexokinase: 135512118, hkdc1 (135512119), 135513911, 135523434, 135523618, 135538049, 135543529, 135548639; glucokinase: 135513851, 135544458.
2. alpha-D-Glucose 6-phosphate => D-Glucose 1-phosphate. D-Glucose 1-phosphate <=> alpha-D-Glucose 6-phosphate (R00959, EC 5.4.2.2). Catalysed by phosphoglucomutase: 135508260, pgm1 (135511770), 135556175; phosphoglucomutase / phosphopentomutase: 135535842.
3. D-Glucose 1-phosphate => UDP-glucose. UTP + D-Glucose 1-phosphate <=> Diphosphate + UDP-glucose (R00289, EC 2.7.7.9). Catalysed by UTP--glucose-1-phosphate uridylyltransferase: 135522319, 135536549, 135539379.

[Reaction sequence 4]
1. D-Mannose => D-Mannose 6-phosphate. ATP + D-Mannose <=> ADP + D-Mannose 6-phosphate (R01326, EC 2.7.1.1). Catalysed by hexokinase: 135512118, hkdc1, 135513911, 135523434, 135523618, 135538049, 135543529, 135548639.
2. D-Mannose 6-phosphate <=> D-Mannose 1-phosphate (R01818, EC 5.4.2.8). Catalysed by phosphomannomutase: 135507238, 135507243, 135554207, 135555556.
3. D-Mannose 1-phosphate => GDP-mannose. GTP + D-Mannose 1-phosphate <=> Diphosphate + GDP-mannose (R00885, EC 2.7.7.13). Catalysed by mannose-1-phosphate guanylyltransferase: 135519708, gmppb (135541318), 135547144.

[Reaction sequence 5]
1. alpha-D-Galactose => alpha-D-Galactose 1-phosphate. ATP + alpha-D-Galactose <=> ADP + alpha-D-Galactose 1-phosphate (R01092, EC 2.7.1.6). Catalysed by galactokinase: galk1 (135505192).
2. alpha-D-Galactose 1-phosphate => UDP-alpha-D-galactose. UDP-glucose + alpha-D-Galactose 1-phosphate <=> D-Glucose 1-phosphate + UDP-alpha-D-galactose (R00955, EC 2.7.7.12). Catalysed by UDPglucose--hexose-1-phosphate uridylyltransferase: galt (135548022).

[Reaction sequence 6]
1. GDP-mannose => GDP-4-dehydro-6-deoxy-D-mannose. GDP-mannose <=> GDP-4-dehydro-6-deoxy-D-mannose + H2O (R00888, EC 4.2.1.47). Catalysed by GDPmannose 4,6-dehydratase: gmds (135513105).
2. GDP-4-dehydro-6-deoxy-D-mannose => GDP-L-fucose. GDP-L-fucose + NADP+ <=> GDP-4-dehydro-6-deoxy-D-mannose + NADPH + H+ (R05692, EC 1.1.1.271). Catalysed by GDP-L-fucose synthase: 135513107, 135554516, 135554527, 135556233.

[Reaction sequence 7]
1. L-Fucose => L-Fucose 1-phosphate. ATP + L-Fucose <=> ADP + L-Fucose 1-phosphate (R03161, EC 2.7.1.52). Catalysed by fucokinase: 135509722.
2. L-Fucose 1-phosphate => GDP-L-fucose. GTP + L-Fucose 1-phosphate <=> Diphosphate + GDP-L-fucose (R01951, EC 2.7.7.30). Catalysed by fucose-1-phosphate guanylyltransferase: fpgt (135512568).

[Reaction sequence 8 (genes listed for only part of it)]
1. UDP-glucose => UDP-glucuronate. UDP-glucose + H2O + 2 NAD+ <=> UDP-glucuronate + 2 NADH + 2 H+ (R00286, EC 1.1.1.22). Catalysed by UDPglucose 6-dehydrogenase: 135506614, ugdh (135533625), 135544170, 135550315.
2. UDP-glucuronate => UDP-D-xylose. UDP-glucuronate <=> UDP-D-xylose + CO2 (R01384, EC 4.1.1.35). Catalysed by UDP-glucuronate decarboxylase: uxs1 (135519017).
3. UDP-D-xylose <=> UDP-L-arabinose. Reaction R01473. No gene is listed for this step.

[Reaction sequence 9 (genes listed for only part of it)]
1. myo-Inositol => D-Glucuronate. myo-Inositol + Oxygen <=> D-Glucuronate + H2O (R01184, EC 1.13.99.1). Catalysed by inositol oxygenase: miox (135509290).
2. D-Glucuronate => D-Glucuronate 1-phosphate. ATP + D-Glucuronate <=> ADP + D-Glucuronate 1-phosphate (R01476, EC 2.7.1.43). Catalysed by glucuronokinase: gkup (135546299).
3. D-Glucuronate 1-phosphate => UDP-glucuronate. Reaction R01381. No gene is listed for this step.

[Further reactions]
  dTDP-glucose => dTDP-4-oxo-6-deoxy-D-glucose. dTDP-glucose <=> dTDP-4-oxo-6-deoxy-D-glucose + H2O (R06513, EC 4.2.1.46). Catalysed by dTDP-glucose 4,6-dehydratase: 135542742.
  D-Fructose 6-phosphate <=> D-Mannose 6-phosphate. D-Mannose 6-phosphate <=> D-Fructose 6-phosphate (R00772, EC 5.3.1.8). Catalysed by mannose-6-phosphate isomerase: mpi (135509643).
  N-Acetyl-alpha-D-galactosamine 1-phosphate => UDP-N-acetyl-D-galactosamine. UTP + N-Acetyl-alpha-D-galactosamine 1-phosphate <=> Diphosphate + UDP-N-acetyl-D-galactosamine (R10183, EC 2.7.7.83). Catalysed by UDP-N-acetylglucosamine/UDP-N-acetylgalactosamine diphosphorylase: 135513037, uap1l1, 135556286.
  D-Mannose 6-phosphate => 3-Deoxy-D-glycero-D-galacto-non-2-ulopyranosonate 9-phosphate. Phosphoenolpyruvate + D-Mannose 6-phosphate + H2O <=> 3-Deoxy-D-glycero-D-galacto-non-2-ulopyranosonate 9-phosphate + Orthophosphate (R11439, EC 2.5.1.132). Catalysed by sialic acid synthase: 135506831, 135507743, 135507744.
  3-Deoxy-D-glycero-D-galacto-non-2-ulopyranosonate => CMP-3-deoxy-D-glycero-D-galacto-non-2-ulopyranosonate. CTP + 3-Deoxy-D-glycero-D-galacto-non-2-ulopyranosonate <=> Diphosphate + CMP-3-deoxy-D-glycero-D-galacto-non-2-ulopyranosonate (R11441, EC 2.7.7.92). Catalysed by N-acylneuraminate/3-deoxy-D-glycero-D-galacto-nononate cytidylyltransferase: 135507746, 135515659, 135515660.
  N-Acetyl-D-glucosamine => N-Acetyl-D-glucosamine 6-phosphate. ATP + N-Acetyl-D-glucosamine <=> ADP + N-Acetyl-D-glucosamine 6-phosphate (R01201, EC 2.7.1.59). Catalysed by N-acetylglucosamine kinase: nagk (135510285).
  UDP-glucose <=> UDP-alpha-D-galactose (R00291, EC 5.1.3.2). Catalysed by UDP-glucose 4-epimerase: 135508320, 135525983.
  alpha-D-Glucose 6-phosphate <=> D-Fructose 6-phosphate (R13199, EC 5.3.1.9). Catalysed by glucose-6-phosphate isomerase: gpia (135509065), 135550886, 135557404.
  D-Fructose => D-Fructose 6-phosphate. ATP + D-Fructose <=> ADP + D-Fructose 6-phosphate (R00760, EC 2.7.1.1). Catalysed by hexokinase: 135512118, hkdc1, 135513911, 135523434, 135523618, 135538049, 135543529, 135548639.
  D-Glucosamine => D-Glucosamine 6-phosphate. ATP + D-Glucosamine <=> ADP + D-Glucosamine 6-phosphate (R01961, EC 2.7.1.1). Catalysed by hexokinase: 135512118, hkdc1, 135513911, 135523434, 135523618, 135538049, 135543529, 135548639.
  N-Acetyl-D-galactosamine => N-Acetyl-alpha-D-galactosamine 1-phosphate. N-Acetyl-D-galactosamine + ATP <=> N-Acetyl-alpha-D-galactosamine 1-phosphate + ADP (R08967, EC 2.7.1.157). Catalysed by N-acetylgalactosamine kinase: galk2 (135508934).

This pathway is Biosynthesis of nucleotide sugars - Oncorhynchus masou masou (cherry salmon).
KEGG pathway omm01250
Class: Pathway map

[Modules complete in this genome]
  UDP-Glc biosynthesis, Glc => UDP-Glc (M00549)
  UDP-Gal biosynthesis, Gal => UDP-Gal (M00554)
  UDP-GlcNAc biosynthesis, eukaryotes, Fru-6P => UDP-GlcNAc (M00892)
  CMP-Neu5Ac/Neu5Gc biosynthesis, animals, UDP-GlcNAc => CMP-Neu5Ac => CMP-Neu5Gc (M00955)
  GDP-L-Fuc biosynthesis, GDP-Man => GDP-L-Fuc (M01016)
  UDP-GlcNAc biosynthesis, GlcNAc => UDP-GlcNAc (M01003)
  GDP-Man biosynthesis, Man => GDP-Man (M01015)
  GDP-L-Fuc biosynthesis, L-Fuc => GDP-L-Fuc (M01001)
  GDP-Man biosynthesis, Fru-6P => GDP-Man (M01000)
